AGORA2 Escherichia coli 97 0259: Nucleotide interconversion
Organism: Escherichia coli 97 0259
86 reactions and 73 genes.

reaction | equation | compartment | EC | gene rule | PMID
2,3-Cyclic UMP 3-nucleotidohydrolase | 2,3-cyclic UMP(1-) + H2O -> 3-UMP(2-) + H+ | cytosol | 3.1.4.16 | EC990741_RS11580 | -
2,3-Cyclic CMP 3-nucleotidohydrolase | 2,3-Cyclic CMP + H2O -> 3-cmp + H+ | cytosol | 3.1.4.16 | EC990741_RS11580 | -
2,3-Cyclic AMP 3-nucleotidohydrolase | 2,3-Cyclic AMP + H2O -> 3-AMP(2-) + H+ | cytosol | 3.1.4.16 | EC990741_RS11580 | -
2,3-Cyclic GMP 3-nucleotidohydrolase | 2,3-Cyclic GMP + H2O -> 3-GMP + H+ | cytosol | 3.1.4.16 | EC990741_RS11580 | -
Adenylate Kinase | AMP + ATP <-> 2 ADP | cytosol | 2.7.4.3 | 869672.4.2257_17.peg | -
Adentylate Kinase (GTP) | AMP + GTP <-> ADP + GDP | cytosol | 2.7.4.10, 2.7.4.4 | 869672.4.2257_17.peg | -
Adenylate Cyclase | ATP -> 3,5-cyclic AMP(1-) + Diphosphate | cytosol | 4.6.1.1 | (WP_000281696.1 or EC990741_RS04270 or EC990741_RS00850) or (EC990741_RS00850 or EC990741_RS04270 or WP_000281696.1) | -
3, 5-Cyclic-Nucleotide Phosphodiesterase | 3,5-cyclic AMP(1-) + H2O -> AMP + H+ | cytosol | 3.1.4.17, 3.1.4.53 | EC990741_RS00750 | -
ADPribose Diphosphatase | ADPribose + H2O -> AMP + 2 H+ + alpha-D-Ribose 5-phosphate | cytosol | 3.6.1.13 | WP_000917117.1 or EC990741_RS00760 | -
AMP nucleosidase | AMP + H2O -> Adenine + alpha-D-Ribose 5-phosphate | cytosol | 3.2.2.4 | WP_001060231.1 or EC990741_RS19070 | -
adenine deaminase | Adenine + H2O + H+ -> Hypoxanthine + Ammonium | cytosol | 3.5.4.2 | EC990741_RS03565 or WP_001065708.1 | -
hypoxanthine dehydrogenase | H2O + Hypoxanthine + NAD+ -> H+ + NADH + Xanthine | cytosol | 1.17.1.4 | EC990741_RS12170 or EC990741_RS10300 or EC990741_RS10305 or EC990741_RS10310 | -
Purine-Nucleoside Phosphorylase (Xanthosine) | phosphate + xanthosine <-> alpha-D-Ribose 1-phosphate + Xanthine | cytosol | 2.4.2.-, 2.4.2.1 | EC990741_RS02015 or WP_000224877.1 | -
Purine-Nucleoside Phosphorylase (Adenosine) | Adenosine + phosphate <-> Adenine + alpha-D-Ribose 1-phosphate | cytosol | 2.4.2.1 | EC990741_RS02015 or WP_000224877.1 | -
Ap4A hydrolase | P(1),P(4)-bis(5-adenosyl) tetraphosphate(4-) + H2O -> 2 ADP + 2 H+ | cytosol | 3.6.1.41 | EC990741_RS02355 | -
3, 5-Bisphosphate Nucleotidase | H2O + adenosine 3,5-bismonophosphate(4-) -> AMP + phosphate | cytosol | 3.1.3.7, 3.1.3.97 | EC990741_RS11585 | -
3,5-Cyclic-nucleotide 5-nucleotidohydrolase | 3,5-Cyclic nucleotide + H2O <-> Nucleoside 5-phosphate | cytosol | - | EC990741_RS00750 | -
ATPcytidine 5-Phosphotransferase | ATP + Cytidine -> ADP + CMP + H+ | cytosol | 2.7.1.213, 2.7.1.48 | EC990741_RS19450 or WP_001295424.1 or (EC990741_RS09880 or WP_001366560.1) | -
cytidine kinase (GTP) | Cytidine + GTP -> CMP + GDP + H+ | cytosol | 2.7.1.213, 2.7.1.48 | EC990741_RS19450 or WP_001295424.1 or (EC990741_RS09880 or WP_001366560.1) | -
Cytidylate Kinase (CMP) | ATP + CMP <-> ADP + CDP | cytosol | 2.7.4.14, 2.7.4.25 | EC990741_RS20635 or WP_000125016.1 | -
adenylate kinase (CTP) | AMP + CTP <-> ADP + CDP | cytosol | - | 869672.4.2257_17.peg | -
Nucleoside-Diphosphate Kinase (ATP:CDP) | ATP + CDP <-> ADP + CTP | cytosol | 2.7.4.6 | EC990741_RS08475 or WP_000963835.1 | -
dCTP deaminase | CTP + H2O + H+ -> Ammonium + UTP | cytosol | 3.5.4.13 | EC990741_RS19445 or WP_001234777.1 | -
CTP Synthase (NH3) | ATP + Ammonium + UTP -> ADP + CTP + 2 H+ + phosphate | cytosol | 6.3.4.2 | EC990741_RS09775 or (WP_000207680.1 or EC990741_RS15930) | -
ribonucleoside-triphosphate reductase (CTP) | CTP + Reduced thioredoxin -> dCTP + H2O + Oxidized thioredoxin | cytosol | 1.17.4.2 | EC990741_RS11690 | -
adenylate kinase (dCTP) | AMP + dCTP <-> ADP + dCDP | cytosol | - | 869672.4.2257_17.peg | -
Cytidylate Kinase (dCMP) | ATP + dCMP <-> ADP + dCDP | cytosol | 2.7.4.13, 2.7.4.14, 2.7.4.25 | EC990741_RS20635 or WP_000125016.1 | -
Nucleoside-Diphosphate Kinase (ATP:dCDP) | ATP + dCDP <-> ADP + dCTP | cytosol | 2.7.4.6 | EC990741_RS08475 or WP_000963835.1 | -
dCTP deaminase | dCTP + H2O + H+ -> dUTP + Ammonium | cytosol | 3.5.4.13 | EC990741_RS19445 or WP_001234777.1 | -
adenylate kinase (dUTP) | AMP + dUTP <-> ADP + dUDP | cytosol | - | 869672.4.2257_17.peg | -
Nucleoside-Diphosphate Kinase (ATP:dUDP) | ATP + dUDP <-> ADP + dUTP | cytosol | 2.7.4.6 | EC990741_RS08475 or WP_000963835.1 | -
ATP:dUMP Phosphotransferase | ATP + dUMP <-> ADP + dUDP | cytosol | 3.2.1.18 | (WP_001366734.1 or EC990741_RS03430 or EC990741_RS05760) or WP_001256995.1 | -
UTPcytidine 5-phosphotransferase | Cytidine + UTP -> CMP + H+ + UDP | cytosol | 2.7.1.48 | EC990741_RS19450 or WP_001295424.1 or (WP_001366560.1 or EC990741_RS09880) | -
Nucleoside-Diphosphate Kinase (ATP:UDP) | ATP + UDP <-> ADP + UTP | cytosol | 2.7.4.6 | 869672.4.3263_16.peg | -
ribonucleoside-triphosphate reductase (UTP) | Reduced thioredoxin + UTP -> dUTP + H2O + Oxidized thioredoxin | cytosol | 1.17.4.2 | EC990741_RS11690 | -
Uridine triphosphate:AMP phosphotransferase | AMP + UTP <-> ADP + UDP | cytosol | 2.7.4.10 | 869672.4.2257_17.peg | -
Ribonucleoside-Diphosphate Reductase (CDP) | CDP + Reduced thioredoxin -> dCDP + H2O + Oxidized thioredoxin | cytosol | 1.17.4.1 | EC990741_RS14895 or (EC990741_RS09275 and EC990741_RS09270 and EC990741_RS09280) or EC990741_RS14890 | -
Deoxyguanylate Kinase (dGMP:ATP) | ATP + dGMP <-> ADP + dGDP | cytosol | 2.7.4.12, 2.7.4.13, 2.7.4.8 | (EC990741_RS05760 or WP_001366734.1 or EC990741_RS03430) or (EC990741_RS03430 or WP_001366734.1 or EC990741_RS05760) | -
adenylate kinase (dGTP) | AMP + dGTP <-> ADP + dGDP | cytosol | - | 869672.4.2257_17.peg | -
Nucleoside-Diphosphate Kinase (ATP:dGDP) | ATP + dGDP <-> ADP + dGTP | cytosol | 2.7.4.6 | EC990741_RS08475 or WP_000963835.1 | -
Nucleoside triphosphate tripolyhydrolase | dGTP + H2O -> Deoxyguanosine + triphosphate(5-) | cytosol | 3.1.5.1 | WP_000057067.1 | -
adenylate kinase (Inorganic triphosphate) | AMP + triphosphate(5-) <-> ADP + Diphosphate | cytosol | 2.7.4.3 | WP_001366519.1 or EC990741_RS13100 | -
Deoxyuridine Kinase (ATP:Deoxyuridine) | ATP + Deoxyuridine -> ADP + dUMP + H+ | cytosol | 2.7.1.145, 2.7.1.21 | (WP_000068076.1 or EC990741_RS22095) or WP_001173667.1 | -
Thymidylate Synthase | dUMP + 5,10-Methylenetetrahydrofolate -> 7,8-Dihydrofolate + dTMP | cytosol | 2.1.1.45 | 869672.4.2950_20.peg | -
DTMP Kinase | ATP + dTMP -> ADP + dTDP | cytosol | 2.7.4.12, 2.7.4.13, 2.7.4.9 | EC990741_RS21485 or WP_001256995.1 | -
adenylate kinase (dTTP) | AMP + dTTP <-> ADP + dTDP | cytosol | - | 869672.4.2257_17.peg | -
Nucleoside-Diphosphate Kinase (ATP:dTDP) | ATP + dTDP <-> ADP + dTTP | cytosol | 2.7.4.6 | EC990741_RS08475 or WP_000963835.1 | -
Deoxyuridine Phosphorylase | Deoxyuridine + phosphate <-> 2-Deoxy-D-ribose 1-phosphate + uracil | cytosol | 2.4.2.1, 2.4.2.2, 2.4.2.3, 2.4.2.4 | EC990741_RS02015 or WP_000224877.1 | -
guanosine-5-triphosphate,3-diphosphate diphosphatase | Guanosine 3-diphosphate 5-triphosphate + H2O -> H+ + phosphate + Guanosine 3,5-bis(diphosphate) | cytosol | 3.6.1.40 | WP_001366744.1 or EC990741_RS04130 | -
guanosine-3,5-bis(diphosphate) 3-diphosphatase | H2O + Guanosine 3,5-bis(diphosphate) -> GDP + Diphosphate | cytosol | 3.1.7.2 | EC990741_RS03440 or EC990741_RS09785 | -
Inosine hydrolase | H2O + Inosine -> Hypoxanthine + D-ribose | cytosol | 3.2.2.8 | (EC990741_RS02230 or EC990741_RS14580) or WP_001114527.1 | -
Nucleoside-Diphosphate Kinase (ATP:GDP) | ATP + GDP <-> ADP + GTP | cytosol | 2.7.4.6 | EC990741_RS08475 or WP_000963835.1 | -
Nucleoside-Diphosphate Kinase (ATP:DIDP) | ATP + dIDP <-> ADP + dITP(4-) | cytosol | 2.7.4.6 | WP_000963835.1 | -
ATP:nucleoside-phosphate phosphotransferase | ATP + Nucleoside phosphate <-> ADP + Nucleoside diphosphate | cytosol | - | EC990741_RS05760 or WP_001366734.1 or EC990741_RS03430 | -
5-Nucleotidase (dAMP) | dAMP(2-) + H2O -> 2-deoxyadenosine + phosphate | cytosol | 3.1.3.5, 3.1.3.89 | EC990741_RS13130 | -
Deoxyadenosine Deaminase | 2-deoxyadenosine + H2O + H+ -> Deoxyinosine + Ammonium | cytosol | 3.5.4.4 | EC990741_RS17265 or WP_000567522.1 | -
5-Nucleotidase (AMP) | AMP + H2O -> Adenosine + phosphate | cytosol | 3.1.3.5 | EC990741_RS13130 | -
Adenosine Kinase | Adenosine + ATP -> ADP + AMP + H+ | cytosol | 2.7.1.20, 2.7.1.74 | WP_001269505.1 or EC990741_RS02605 | -
5-Nucleotidase (dGMP) | dGMP + H2O -> Deoxyguanosine + phosphate | cytosol | 3.1.3.5, 3.1.3.89 | EC990741_RS13130 | -
3, 5-Cyclic-Nucleotide Phosphodiesterase | 3,5-cyclic GMP(1-) + H2O -> GMP + H+ | cytosol | 3.1.4.17, 3.1.4.35 | EC990741_RS00750 | -
Guanylate Kinase (GMP:ATP) | ATP + GMP <-> ADP + GDP | cytosol | 2.7.4.8 | (EC990741_RS03430 or WP_001366734.1 or EC990741_RS05760) or (WP_001366734.1 or EC990741_RS03430 or EC990741_RS05760) | -
guanylate kinase (GMPdATP) | dATP + GMP <-> dADP + GDP | cytosol | 2.7.4.8 | EC990741_RS03430 or WP_001366734.1 or EC990741_RS05760 | -
adenylate kinase (dATP) | AMP + dATP <-> ADP + dADP | cytosol | - | 869672.4.2257_17.peg | -
Nucleoside-Diphosphate Kinase (ATP:dADP) | ATP + dADP <-> ADP + dATP | cytosol | 2.7.4.6 | EC990741_RS08475 or WP_000963835.1 | -
ATP:AMP Phosphotransferase Ec:2.7.4.11 | ATP + dAMP(2-) <-> ADP + dADP | cytosol | 2.7.4.11 | EC990741_RS13100 or WP_001366519.1 | -
GMP Reductase | GMP + 2 H+ + NADPH -> IMP + NADP+ + Ammonium | cytosol | 1.7.1.7 | 869672.4.4478.peg | -
Adenylosuccinate Synthase | L-aspartate + GTP + IMP -> N6-(1,2-Dicarboxyethyl)-AMP + GDP + 2 H+ + phosphate | cytosol | 6.3.4.4 | 869672.4.2631.peg | -
IMP Dehydrogenase | H2O + IMP + NAD+ -> H+ + NADH + Xanthosine 5-phosphate | cytosol | 1.1.1.205 | 869672.4.3275_19.peg | -
GMP Synthase | ATP + L-glutamine + H2O + Xanthosine 5-phosphate -> AMP + L-glutamate + GMP + 2 H+ + Diphosphate | cytosol | 6.3.5.2 | 869672.4.3274_17.peg | -
5-Nucleotidase (GMP) | GMP + H2O -> Guanosine + phosphate | cytosol | 3.1.3.5 | EC990741_RS13130 | -
Guanosine ribohydrolase | Guanosine + H2O -> Guanine + D-ribose | cytosol | 3.2.2.1 | EC990741_RS02230 or EC990741_RS14580 | -
guanosine kinase | ATP + Guanosine -> ADP + GMP + H+ | cytosol | 2.7.1.73 | EC990741_RS13115 | -
Guanosine Aminohydrolase | Guanosine + H2O + H+ <-> Ammonium + xanthosine | cytosol | 3.5.4.15 | EC990741_RS19250 | -
Xanthosine hydrolase | H2O + xanthosine -> D-ribose + Xanthine | cytosol | 3.2.2.8 | EC990741_RS02230 or EC990741_RS14580 | -
5-Nucleotidase (XMP) | H2O + Xanthosine 5-phosphate -> phosphate + xanthosine | cytosol | 3.1.3.5 | EC990741_RS13130 | -
Ribonucleoside-Diphosphate Reductase (ADP) | ADP + Reduced thioredoxin -> dADP + H2O + Oxidized thioredoxin | cytosol | 1.17.4.1 | EC990741_RS14895 or (EC990741_RS09275 and EC990741_RS09280 and EC990741_RS09270) or EC990741_RS14890 | -
Ribonucleoside-Diphosphate Reductase (GDP) | GDP + Reduced thioredoxin -> dGDP + H2O + Oxidized thioredoxin | cytosol | 1.17.4.1 | EC990741_RS14895 or (EC990741_RS09275 and EC990741_RS09280 and EC990741_RS09270) or EC990741_RS14890 | -
Ribonucleoside-Diphosphate Reductase (UDP) | Reduced thioredoxin + UDP -> dUDP + H2O + Oxidized thioredoxin | cytosol | 1.17.4.1 | EC990741_RS14895 or (EC990741_RS09280 and EC990741_RS09270 and EC990741_RS09275) or EC990741_RS14890 | -
ribonucleoside-triphosphate reductase (ATP) | ATP + Reduced thioredoxin -> dATP + H2O + Oxidized thioredoxin | cytosol | 1.17.4.2 | EC990741_RS11690 | -
ribonucleoside-triphosphate reductase (GTP) | GTP + Reduced thioredoxin -> dGTP + H2O + Oxidized thioredoxin | cytosol | 1.17.4.2 | EC990741_RS11690 | -
Sulfate Adenylyltransferase | ATP + H+ + sulfate -> 5-adenylyl sulfate(2-) + Diphosphate | cytosol | 2.7.7.4 | 869672.4.3015_10.peg or 869672.4.3016_9.peg | -
Adenylyl-Sulfate Kinase | 5-adenylyl sulfate(2-) + ATP -> ADP + H+ + Phosphoadenosine phosphosulfate | cytosol | 2.7.1.25 | 869672.4.3017.peg | -
Thymidine Kinase (ATP:Thymidine) | ATP + Thymidine -> ADP + dTMP + H+ | cytosol | 2.7.1.145, 2.7.1.21 | (EC990741_RS22095 or WP_000068076.1) or WP_001173667.1 | -
UMP Kinase | ATP + UMP <-> ADP + UDP | cytosol | 2.7.4.14, 2.7.4.22, 2.7.4.4 | (WP_001366519.1 or EC990741_RS13100) or (EC990741_RS03430 or WP_001366734.1 or EC990741_RS05760) | -
ITPcytidine 5-phosphotransferase | Cytidine + ITP(3-) -> CMP + H+ + IDP(3-) | cytosol | 2.7.4.14 | (WP_000125016.1 or EC990741_RS20635) or (EC990741_RS09880 or WP_001366560.1) | -
Nucleoside-Diphosphate Kinase (ATP:IDP) | ATP + IDP(3-) <-> ADP + ITP(3-) | cytosol | 2.7.4.6 | EC990741_RS08475 or WP_000963835.1 | -